D-Arginine and D-ornithine metabolism in Spirochaeta smaragdinae (strain DSM 11293 / JCM 15392 / SEBR 4228)
Subsystem of Path2Models BMID000000140946, a genome-scale metabolic model of Spirochaeta smaragdinae (strain DSM 11293 / JCM 15392 / SEBR 4228). It holds 3 reactions and 1 gene.
The model assigns no subsystems; reactions are grouped by the KEGG pathway of their KEGG reaction, so a group may be only a fragment of its pathway. Arrows are two-way because the pipeline did not curate directions.

- D-argininium(1+) + a 2-oxocarboxylate <-> 5-guanidino-2-oxopentanoate + a D-amino acid in the intracellular. D-Arginine:2-oxoglutarate aminotransferase (EC 2.6.1.21), encoded by Spirs_0479.
- D-ornithinium(1+) + a 2-oxocarboxylate <-> 5-amino-2-oxopentanoic acid zwitterion + a D-amino acid in the intracellular. D-Ornithine:2-oxoglutarate aminotransferase (EC 2.6.1.21), encoded by Spirs_0479.
- NH4(+) + 5-amino-2-oxopentanoic acid zwitterion + hydrogen peroxide <-> D-ornithinium(1+) + H2O + dioxygen in the intracellular. D-Ornithine:oxygen oxidoreductase (deaminating) (EC 1.4.3.3), encoded by Spirs_0479.